1138383.25 (emmamglass/ProbioticsAndWomensHealth): Nitrotoluene degradation
Organism: Mycobacterium paraintracellulare
4 reactions and 2 genes.
The model file names no subsystems; reactions are grouped by the subsystem or pathway that their identifiers have in BiGG, VMH, KEGG or MetaCyc, so a group may be only a fragment of its pathway.
Identifiers like mit:OCO_05040 are KEGG genes, often of other species, which seem to stand in for this genome's matching genes.

- 2,4-Diamino-6-nitrotoluene + Acetyl-CoA -> 4-Acetamido-2-amino-6-nitrotoluene + CoA in the cytosol. acetyl-CoA:2,4-diamino-6-nitrotoluene N-acetyltransferase (EC 2.3.1.5), encoded by mit:OCO_05040.
- Trinitrotoluene + 2 NADPH + 2 H+ <-> 4-Hydroxylamino-2,6-dinitrotoluene + H2O + 2 NADP in the cytosol. rxn07804 (EC 1.-.-.-), encoded by pmeg:FNZ07_14645.
- 2 NADH + 2 H+ + Trinitrotoluene <-> H2O + 2 NAD + 4-Hydroxylamino-2,6-dinitrotoluene in the cytosol. rxn07807 (EC 1.-.-.-), encoded by pmeg:FNZ07_14645.
- 2 NADH + 2 H+ + Trinitrotoluene <-> 2-Hydroxylamino-4,6-dinitrotoluene + H2O + 2 NAD in the cytosol. rxn07832 (EC 1.-.-.-), encoded by pmeg:FNZ07_14645.